Pathway: Fatty acid biosynthesis - Pectobacterium atrosepticum SCRI1043
KEGG pathway eca00061
Organism: Pectobacterium atrosepticum SCRI1043 (Prokaryotes > Bacteria > Enterobacteria > Pectobacterium)
Derived from the reference map by orthology, which does not show that the pathway is active here.
Class: Metabolism > Lipid metabolism

Fatty acid biosynthesis, elongation (module M00083, complete in this genome)
Step 1: Acetyl-[acyl-carrier protein] + Malonyl-[acyl-carrier protein] => Acetoacetyl-[acp]. Acetyl-[acyl-carrier protein] + Malonyl-[acyl-carrier protein] <=> Acetoacetyl-[acp] + CO2 + Acyl-carrier protein (R04355, EC 2.3.1.179, 2.3.1.41). Catalysed by 3-oxoacyl-[acyl-carrier-protein] synthase I: ECA4494, fabB (ECA3063); 3-oxoacyl-[acyl-carrier-protein] synthase II: fabF (ECA1799), ECA2928, ECA4491.
Step 2: Acetoacetyl-[acp] <=> (3R)-3-Hydroxybutanoyl-[acyl-carrier protein]. (3R)-3-Hydroxybutanoyl-[acyl-carrier protein] + NADP+ <=> Acetoacetyl-[acp] + NADPH + H+ (R04533, EC 1.1.1.100). Catalysed by 3-oxoacyl-[acyl-carrier protein] reductase: ECA4492, fabG (ECA1797), ECA1209, ECA1208.
Step 3: (3R)-3-Hydroxybutanoyl-[acyl-carrier protein] <=> But-2-enoyl-[acyl-carrier protein]. (3R)-3-Hydroxybutanoyl-[acyl-carrier protein] <=> But-2-enoyl-[acyl-carrier protein] + H2O (R04428, EC 4.2.1.59). Catalysed by 3-hydroxyacyl-[acyl-carrier protein] dehydratase / trans-2-decenoyl-[acyl-carrier protein] isomerase: fabA (ECA1748); 3-hydroxyacyl-[acyl-carrier-protein] dehydratase: fabZ (ECA1042).
Step 4: But-2-enoyl-[acyl-carrier protein] <=> Butyryl-[acp]. Butyryl-[acp] + NAD+ <=> But-2-enoyl-[acyl-carrier protein] + NADH + H+ (R04429, EC 1.3.1.9). Catalysed by enoyl-[acyl-carrier protein] reductase I: fabI (ECA1972). Alternatively: Butyryl-[acp] + NADP+ <=> But-2-enoyl-[acyl-carrier protein] + NADPH + H+ (R04430, EC 1.3.1.10). Catalysed by enoyl-[acyl-carrier protein] reductase I: fabI.
Step 5: Butyryl-[acp] + Malonyl-[acyl-carrier protein] => 3-Oxohexanoyl-[acp]. Butyryl-[acp] + Malonyl-[acyl-carrier protein] <=> 3-Oxohexanoyl-[acp] + CO2 + Acyl-carrier protein (R04952, EC 2.3.1.179, 2.3.1.41). Catalysed by 3-oxoacyl-[acyl-carrier-protein] synthase I: ECA4494, fabB; 3-oxoacyl-[acyl-carrier-protein] synthase II: fabF, ECA2928, ECA4491.
Step 6: 3-Oxohexanoyl-[acp] <=> (3R)-3-Hydroxyhexanoyl-[acyl-carrier protein]. (3R)-3-Hydroxyhexanoyl-[acyl-carrier protein] + NADP+ <=> 3-Oxohexanoyl-[acp] + NADPH + H+ (R04953, EC 1.1.1.100). Catalysed by 3-oxoacyl-[acyl-carrier protein] reductase: ECA4492, fabG, ECA1209, ECA1208.
Step 7: (3R)-3-Hydroxyhexanoyl-[acyl-carrier protein] <=> trans-Hex-2-enoyl-[acp]. (3R)-3-Hydroxyhexanoyl-[acyl-carrier protein] <=> trans-Hex-2-enoyl-[acp] + H2O (R04954, EC 4.2.1.59). Catalysed by 3-hydroxyacyl-[acyl-carrier protein] dehydratase / trans-2-decenoyl-[acyl-carrier protein] isomerase: fabA; 3-hydroxyacyl-[acyl-carrier-protein] dehydratase: fabZ.
Step 8: trans-Hex-2-enoyl-[acp] <=> Hexanoyl-[acp]. Hexanoyl-[acp] + NAD+ <=> trans-Hex-2-enoyl-[acp] + NADH + H+ (R04955, EC 1.3.1.9). Catalysed by enoyl-[acyl-carrier protein] reductase I: fabI. Alternatively: Hexanoyl-[acp] + NADP+ <=> trans-Hex-2-enoyl-[acp] + NADPH + H+ (R04956, EC 1.3.1.10). Catalysed by enoyl-[acyl-carrier protein] reductase I: fabI.
Step 9: Hexanoyl-[acp] + Malonyl-[acyl-carrier protein] => 3-Oxooctanoyl-[acp]. Hexanoyl-[acp] + Malonyl-[acyl-carrier protein] <=> 3-Oxooctanoyl-[acp] + CO2 + Acyl-carrier protein (R04957, EC 2.3.1.179, 2.3.1.41). Catalysed by 3-oxoacyl-[acyl-carrier-protein] synthase I: ECA4494, fabB; 3-oxoacyl-[acyl-carrier-protein] synthase II: fabF, ECA2928, ECA4491.
Step 10: 3-Oxooctanoyl-[acp] <=> (3R)-3-Hydroxyoctanoyl-[acyl-carrier protein]. (3R)-3-Hydroxyoctanoyl-[acyl-carrier protein] + NADP+ <=> 3-Oxooctanoyl-[acp] + NADPH + H+ (R04536, EC 1.1.1.100). Catalysed by 3-oxoacyl-[acyl-carrier protein] reductase: ECA4492, fabG, ECA1209, ECA1208.
Step 11: (3R)-3-Hydroxyoctanoyl-[acyl-carrier protein] <=> trans-Oct-2-enoyl-[acp]. (3R)-3-Hydroxyoctanoyl-[acyl-carrier protein] <=> trans-Oct-2-enoyl-[acp] + H2O (R04537, EC 4.2.1.59). Catalysed by 3-hydroxyacyl-[acyl-carrier protein] dehydratase / trans-2-decenoyl-[acyl-carrier protein] isomerase: fabA; 3-hydroxyacyl-[acyl-carrier-protein] dehydratase: fabZ.
Step 12: trans-Oct-2-enoyl-[acp] <=> Octanoyl-[acp]. Octanoyl-[acp] + NAD+ <=> trans-Oct-2-enoyl-[acp] + NADH + H+ (R04958, EC 1.3.1.9). Catalysed by enoyl-[acyl-carrier protein] reductase I: fabI. Alternatively: Octanoyl-[acp] + NADP+ <=> trans-Oct-2-enoyl-[acp] + NADPH + H+ (R04959, EC 1.3.1.10). Catalysed by enoyl-[acyl-carrier protein] reductase I: fabI.
Step 13: Octanoyl-[acp] + Malonyl-[acyl-carrier protein] => 3-Oxodecanoyl-[acp]. Octanoyl-[acp] + Malonyl-[acyl-carrier protein] <=> 3-Oxodecanoyl-[acp] + CO2 + Acyl-carrier protein (R04960, EC 2.3.1.179, 2.3.1.41). Catalysed by 3-oxoacyl-[acyl-carrier-protein] synthase I: ECA4494, fabB; 3-oxoacyl-[acyl-carrier-protein] synthase II: fabF, ECA2928, ECA4491.
Step 14: 3-Oxodecanoyl-[acp] <=> (3R)-3-Hydroxydecanoyl-[acyl-carrier protein]. (3R)-3-Hydroxydecanoyl-[acyl-carrier protein] + NADP+ <=> 3-Oxodecanoyl-[acp] + NADPH (R04534, EC 1.1.1.100). Catalysed by 3-oxoacyl-[acyl-carrier protein] reductase: ECA4492, fabG, ECA1209, ECA1208.
Step 15: (3R)-3-Hydroxydecanoyl-[acyl-carrier protein] <=> trans-Dec-2-enoyl-[acp]. (3R)-3-Hydroxydecanoyl-[acyl-carrier protein] <=> trans-Dec-2-enoyl-[acp] + H2O (R04535, EC 4.2.1.59). Catalysed by 3-hydroxyacyl-[acyl-carrier protein] dehydratase / trans-2-decenoyl-[acyl-carrier protein] isomerase: fabA; 3-hydroxyacyl-[acyl-carrier-protein] dehydratase: fabZ.
Step 16: trans-Dec-2-enoyl-[acp] <=> Decanoyl-[acp]. Decanoyl-[acp] + NAD+ <=> trans-Dec-2-enoyl-[acp] + NADH + H+ (R04961, EC 1.3.1.9). Catalysed by enoyl-[acyl-carrier protein] reductase I: fabI. Alternatively: Decanoyl-[acp] + NADP+ <=> trans-Dec-2-enoyl-[acp] + NADPH + H+ (R04962, EC 1.3.1.10). Catalysed by enoyl-[acyl-carrier protein] reductase I: fabI.
Step 17: Decanoyl-[acp] + Malonyl-[acyl-carrier protein] => 3-Oxododecanoyl-[acp]. Decanoyl-[acp] + Malonyl-[acyl-carrier protein] <=> 3-Oxododecanoyl-[acp] + CO2 + Acyl-carrier protein (R04963, EC 2.3.1.179, 2.3.1.41). Catalysed by 3-oxoacyl-[acyl-carrier-protein] synthase I: ECA4494, fabB; 3-oxoacyl-[acyl-carrier-protein] synthase II: fabF, ECA2928, ECA4491.
Step 18: 3-Oxododecanoyl-[acp] <=> (3R)-3-Hydroxydodecanoyl-[acyl-carrier protein]. (3R)-3-Hydroxydodecanoyl-[acyl-carrier protein] + NADP+ <=> 3-Oxododecanoyl-[acp] + NADPH + H+ (R04964, EC 1.1.1.100). Catalysed by 3-oxoacyl-[acyl-carrier protein] reductase: ECA4492, fabG, ECA1209, ECA1208.
Step 19: (3R)-3-Hydroxydodecanoyl-[acyl-carrier protein] <=> trans-Dodec-2-enoyl-[acp]. (3R)-3-Hydroxydodecanoyl-[acyl-carrier protein] <=> trans-Dodec-2-enoyl-[acp] + H2O (R04965, EC 4.2.1.59). Catalysed by 3-hydroxyacyl-[acyl-carrier protein] dehydratase / trans-2-decenoyl-[acyl-carrier protein] isomerase: fabA; 3-hydroxyacyl-[acyl-carrier-protein] dehydratase: fabZ.
Step 20: trans-Dodec-2-enoyl-[acp] <=> Dodecanoyl-[acyl-carrier protein]. Dodecanoyl-[acyl-carrier protein] + NAD+ <=> trans-Dodec-2-enoyl-[acp] + NADH + H+ (R04724, EC 1.3.1.9). Catalysed by enoyl-[acyl-carrier protein] reductase I: fabI. Alternatively: Dodecanoyl-[acyl-carrier protein] + NADP+ <=> trans-Dodec-2-enoyl-[acp] + NADPH + H+ (R04725, EC 1.3.1.10). Catalysed by enoyl-[acyl-carrier protein] reductase I: fabI.
Step 21: Dodecanoyl-[acyl-carrier protein] + Malonyl-[acyl-carrier protein] => 3-Oxotetradecanoyl-[acp]. Dodecanoyl-[acyl-carrier protein] + Malonyl-[acyl-carrier protein] <=> 3-Oxotetradecanoyl-[acp] + CO2 + Acyl-carrier protein (R04726, EC 2.3.1.179, 2.3.1.41). Catalysed by 3-oxoacyl-[acyl-carrier-protein] synthase I: ECA4494, fabB; 3-oxoacyl-[acyl-carrier-protein] synthase II: fabF, ECA2928, ECA4491.
Step 22: 3-Oxotetradecanoyl-[acp] <=> (3R)-3-Hydroxytetradecanoyl-[acyl-carrier protein]. (3R)-3-Hydroxytetradecanoyl-[acyl-carrier protein] + NADP+ <=> 3-Oxotetradecanoyl-[acp] + NADPH + H+ (R04566, EC 1.1.1.100). Catalysed by 3-oxoacyl-[acyl-carrier protein] reductase: ECA4492, fabG, ECA1209, ECA1208.
Step 23: (3R)-3-Hydroxytetradecanoyl-[acyl-carrier protein] <=> trans-Tetradec-2-enoyl-[acp]. (3R)-3-Hydroxytetradecanoyl-[acyl-carrier protein] <=> trans-Tetradec-2-enoyl-[acp] + H2O (R04568, EC 4.2.1.59). Catalysed by 3-hydroxyacyl-[acyl-carrier protein] dehydratase / trans-2-decenoyl-[acyl-carrier protein] isomerase: fabA; 3-hydroxyacyl-[acyl-carrier-protein] dehydratase: fabZ.
Step 24: trans-Tetradec-2-enoyl-[acp] <=> Tetradecanoyl-[acp]. Tetradecanoyl-[acp] + NAD+ <=> trans-Tetradec-2-enoyl-[acp] + NADH + H+ (R04966, EC 1.3.1.9). Catalysed by enoyl-[acyl-carrier protein] reductase I: fabI. Alternatively: Tetradecanoyl-[acp] + NADP+ <=> trans-Tetradec-2-enoyl-[acp] + NADPH + H+ (R04967, EC 1.3.1.10). Catalysed by enoyl-[acyl-carrier protein] reductase I: fabI.
Step 25: Tetradecanoyl-[acp] + Malonyl-[acyl-carrier protein] => 3-Oxohexadecanoyl-[acp]. Tetradecanoyl-[acp] + Malonyl-[acyl-carrier protein] <=> 3-Oxohexadecanoyl-[acp] + CO2 + Acyl-carrier protein (R04968, EC 2.3.1.179, 2.3.1.41). Catalysed by 3-oxoacyl-[acyl-carrier-protein] synthase I: ECA4494, fabB; 3-oxoacyl-[acyl-carrier-protein] synthase II: fabF, ECA2928, ECA4491.
Step 26: 3-Oxohexadecanoyl-[acp] <=> (3R)-3-Hydroxypalmitoyl-[acyl-carrier protein]. (3R)-3-Hydroxypalmitoyl-[acyl-carrier protein] + NADP+ <=> 3-Oxohexadecanoyl-[acp] + NADPH + H+ (R04543, EC 1.1.1.100). Catalysed by 3-oxoacyl-[acyl-carrier protein] reductase: ECA4492, fabG, ECA1209, ECA1208.
Step 27: (3R)-3-Hydroxypalmitoyl-[acyl-carrier protein] <=> trans-Hexadec-2-enoyl-[acp]. (3R)-3-Hydroxypalmitoyl-[acyl-carrier protein] <=> trans-Hexadec-2-enoyl-[acp] + H2O (R04544, EC 4.2.1.59). Catalysed by 3-hydroxyacyl-[acyl-carrier protein] dehydratase / trans-2-decenoyl-[acyl-carrier protein] isomerase: fabA; 3-hydroxyacyl-[acyl-carrier-protein] dehydratase: fabZ.
Step 28: trans-Hexadec-2-enoyl-[acp] <=> Hexadecanoyl-[acp]. Hexadecanoyl-[acp] + NAD+ <=> trans-Hexadec-2-enoyl-[acp] + NADH + H+ (R04969, EC 1.3.1.9). Catalysed by enoyl-[acyl-carrier protein] reductase I: fabI. Alternatively: Hexadecanoyl-[acp] + NADP+ <=> trans-Hexadec-2-enoyl-[acp] + NADPH + H+ (R04970, EC 1.3.1.10). Catalysed by enoyl-[acyl-carrier protein] reductase I: fabI.

Fatty acid biosynthesis, initiation (module M00082, complete in this genome)
Step 1: Acetyl-CoA <=> Malonyl-CoA. ATP + Acetyl-CoA + HCO3- <=> ADP + Orthophosphate + Malonyl-CoA (R00742, EC 6.4.1.2). Catalysed by acetyl-CoA carboxylase, biotin carboxylase subunit: accC (ECA0260); acetyl-CoA carboxylase carboxyl transferase subunit alpha: accA (ECA1047); acetyl-CoA carboxylase carboxyl transferase subunit beta: accD (ECA3056); acetyl-CoA carboxylase biotin carboxyl carrier protein: accB (ECA0261).
Step 2: Malonyl-CoA => Malonyl-[acyl-carrier protein]. Malonyl-CoA + Acyl-carrier protein <=> CoA + Malonyl-[acyl-carrier protein] (R01626, EC 2.3.1.39). Catalysed by [acyl-carrier-protein] S-malonyltransferase: fabD (ECA1796).
Step 3: From the substrate of step 1: Acetyl-CoA => Acetyl-[acyl-carrier protein]. Reaction R01624. No gene is listed for this step.
Step 4: Acetyl-[acyl-carrier protein] + Malonyl-[acyl-carrier protein] => Acetoacetyl-[acp]. Reaction R04355 (ECA4494, fabB, fabF, ECA2928, ECA4491), as in step 1 of module M00083.
- Alternative to steps 3-4: Acetyl-CoA + Malonyl-[acyl-carrier protein] => Acetoacetyl-[acp]. Acetyl-CoA + Malonyl-[acyl-carrier protein] <=> Acetoacetyl-[acp] + CoA + CO2 (R10707, EC 2.3.1.180). Catalysed by 3-oxoacyl-[acyl-carrier-protein] synthase III: ECA0109, fabH (ECA1795).

Further reactions
- Hexadecanoic acid => Palmitoyl-CoA. ATP + Hexadecanoic acid + CoA <=> AMP + Palmitoyl-CoA + Diphosphate (R01280, EC 6.2.1.3). Catalysed by long-chain-fatty-acid---CoA ligase: ECA3830, fadD (ECA2372).
- Acyl-[acyl-carrier protein] + Malonyl-[acyl-carrier protein] => 3-Oxoacyl-[acyl-carrier protein]. Acyl-[acyl-carrier protein] + Malonyl-[acyl-carrier protein] <=> 3-Oxoacyl-[acyl-carrier protein] + CO2 + Acyl-carrier protein (R02768, EC 2.3.1.179, 2.3.1.41). Catalysed by 3-oxoacyl-[acyl-carrier-protein] synthase I: ECA4494, fabB; 3-oxoacyl-[acyl-carrier-protein] synthase II: fabF, ECA2928, ECA4491.
- 3-Oxoacyl-[acyl-carrier protein] <=> (3R)-3-Hydroxyacyl-[acyl-carrier protein]. (3R)-3-Hydroxyacyl-[acyl-carrier protein] + NADP+ <=> 3-Oxoacyl-[acyl-carrier protein] + NADPH + H+ (R02767, EC 1.1.1.100). Catalysed by 3-oxoacyl-[acyl-carrier protein] reductase: ECA4492, fabG, ECA1209, ECA1208.
- (3R)-3-Hydroxyacyl-[acyl-carrier protein] <=> trans-2,3-Dehydroacyl-[acyl-carrier protein]. (3R)-3-Hydroxyacyl-[acyl-carrier protein] <=> trans-2,3-Dehydroacyl-[acyl-carrier protein] + H2O (R10208, EC 4.2.1.59). Catalysed by 3-hydroxyacyl-[acyl-carrier protein] dehydratase / trans-2-decenoyl-[acyl-carrier protein] isomerase: fabA; 3-hydroxyacyl-[acyl-carrier-protein] dehydratase: fabZ.
- trans-2,3-Dehydroacyl-[acyl-carrier protein] <=> Acyl-[acyl-carrier protein]. Acyl-[acyl-carrier protein] + NAD+ <=> trans-2,3-Dehydroacyl-[acyl-carrier protein] + NADH + H+ (R01403, EC 1.3.1.9). Catalysed by enoyl-[acyl-carrier protein] reductase I: fabI.
- trans-2,3-Dehydroacyl-[acyl-carrier protein] <=> Acyl-[acyl-carrier protein]. Acyl-[acyl-carrier protein] + NADP+ <=> trans-2,3-Dehydroacyl-[acyl-carrier protein] + NADPH + H+ (R01404, EC 1.3.1.10). Catalysed by enoyl-[acyl-carrier protein] reductase I: fabI.
- Hexadecanoyl-[acp] + Malonyl-[acyl-carrier protein] => 3-Oxostearoyl-[acp]. Hexadecanoyl-[acp] + Malonyl-[acyl-carrier protein] <=> 3-Oxostearoyl-[acp] + Acyl-carrier protein + CO2 (R07762, EC 2.3.1.179, 2.3.1.41). Catalysed by 3-oxoacyl-[acyl-carrier-protein] synthase I: ECA4494, fabB; 3-oxoacyl-[acyl-carrier-protein] synthase II: fabF, ECA2928, ECA4491.
- 3-Oxostearoyl-[acp] <=> (3R)-3-Hydroxyoctadecanoyl-[acyl-carrier protein]. 3-Oxostearoyl-[acp] + NADPH + H+ <=> (3R)-3-Hydroxyoctadecanoyl-[acyl-carrier protein] + NADP+ (R07763, EC 1.1.1.100). Catalysed by 3-oxoacyl-[acyl-carrier protein] reductase: ECA4492, fabG, ECA1209, ECA1208.
- (3R)-3-Hydroxyoctadecanoyl-[acyl-carrier protein] <=> (2E)-Octadecenoyl-[acp]. (3R)-3-Hydroxyoctadecanoyl-[acyl-carrier protein] <=> (2E)-Octadecenoyl-[acp] + H2O (R07764, EC 2.3.1.-, 4.2.1.-). Catalysed by 3-hydroxyacyl-[acyl-carrier-protein] dehydratase: fabZ.
- (2E)-Octadecenoyl-[acp] <=> Octadecanoyl-[acyl-carrier protein]. (2E)-Octadecenoyl-[acp] + NADH + H+ <=> Octadecanoyl-[acyl-carrier protein] + NAD+ (R07765, EC 1.3.1.9). Catalysed by enoyl-[acyl-carrier protein] reductase I: fabI.
- trans-Dec-2-enoyl-[acp] <=> cis-Dec-3-enoyl-[acp] (R07639, EC 5.3.3.14). Catalysed by 3-hydroxyacyl-[acyl-carrier protein] dehydratase / trans-2-decenoyl-[acyl-carrier protein] isomerase: fabA.
- Long-chain fatty acid => Long-chain acyl-CoA. ATP + Long-chain fatty acid + CoA <=> AMP + Diphosphate + Long-chain acyl-CoA (R00390, EC 6.2.1.3). Catalysed by long-chain-fatty-acid---CoA ligase: ECA3830, fadD.

Other genes on the map
- ECA4503: putative acyl carrier protein [K02078]
- acpP (ECA1798): acyl carrier protein [K02078]
- ECA4504: putative acyl carrier protein [K02078]

Modules complete in this genome
- beta-Oxidation, acyl-CoA synthesis (M00086)
- Fatty acid biosynthesis, initiation (M00082)
- Fatty acid biosynthesis, elongation (M00083)
